# Microbial metabolism in diverse environments - Rickettsia rickettsii R
KEGG pathway rrr01120
Organism: Rickettsia rickettsii R (Prokaryotes > Bacteria > Alphaproteobacteria > Rickettsia)
The steps and any description are KEGG's general ones. This genome's genes are matched to them by orthology.
Class: Pathway map

CAM (Crassulacean acid metabolism), light (module M00169, complete in this genome)
(1) (S)-Malate <=> Pyruvate + CO2. (S)-Malate + NADP+ <=> Pyruvate + CO2 + NADPH + H+ (R00216, EC 1.1.1.40). Catalysed by malate dehydrogenase (oxaloacetate-decarboxylating)(NADP+): RRR_02720.
(2) Pyruvate <=> Phosphoenolpyruvate. ATP + Pyruvate + Orthophosphate <=> AMP + Phosphoenolpyruvate + Diphosphate (R00206, EC 2.7.9.1). Catalysed by pyruvate, orthophosphate dikinase: RRR_03600.

Reductive citrate cycle (Arnon-Buchanan cycle) (module M00173, partly present)
(1) Acetyl-CoA <=> Pyruvate. Reaction R01196 or R10866. No gene is listed for this step.
(2) Pyruvate <=> Phosphoenolpyruvate. Reaction R00206 (RRR_03600), as in step 2 of module M00169.
(3) Phosphoenolpyruvate <=> Oxaloacetate. Reaction R00345. No gene is listed for this step.
(4) Oxaloacetate <=> (S)-Malate. (S)-Malate + NAD+ <=> Oxaloacetate + NADH + H+ (R00342, EC 1.1.1.37). Catalysed by malate dehydrogenase: RRR_02800.
(5) (S)-Malate <=> Fumarate. (S)-Malate <=> Fumarate + H2O (R01082, EC 4.2.1.2). Catalysed by fumarate hydratase, class II: fumC (RRR_05245).
(6) Fumarate <=> Succinate. Quinone + Succinate <=> Hydroquinone + Fumarate (R02164, EC 1.3.5.1). Catalysed by succinate dehydrogenase flavoprotein subunit: RRR_00945; succinate dehydrogenase iron-sulfur subunit: sdhB (RRR_00445); succinate dehydrogenase cytochrome b subunit: RRR_00935; succinate dehydrogenase membrane anchor subunit: RRR_00940.
(7) Succinate <=> Succinyl-CoA. ATP + Succinate + CoA <=> ADP + Orthophosphate + Succinyl-CoA (R00405, EC 6.2.1.5). Catalysed by succinyl-CoA synthetase alpha subunit: RRR_03210; succinyl-CoA synthetase beta subunit: sucC (RRR_03215).
(8) Succinyl-CoA <=> 2-Oxoglutarate. Reaction R01197. No gene is listed for this step.
(9) 2-Oxoglutarate <=> Isocitrate. Isocitrate + NADP+ <=> 2-Oxoglutarate + CO2 + NADPH + H+ (R00267, EC 1.1.1.42). Catalysed by isocitrate dehydrogenase: RRR_01940.
(10) Isocitrate <=> cis-Aconitate. Isocitrate <=> cis-Aconitate + H2O (R01900, EC 4.2.1.3). Catalysed by aconitate hydratase: RRR_06295.
(11) cis-Aconitate <=> Citrate. Citrate <=> cis-Aconitate + H2O (R01325, EC 4.2.1.3). Catalysed by aconitate hydratase: RRR_06295.
(12) Citrate <=> (3S)-Citryl-CoA. Reaction R01322. No gene is listed for this step.
(13) (3S)-Citryl-CoA <=> Oxaloacetate + Acetyl-CoA. Reaction R00354. No gene is listed for this step.

Further reactions
* Propanoyl-CoA <=> (S)-Methylmalonyl-CoA. ATP + Propanoyl-CoA + HCO3- <=> ADP + Orthophosphate + (S)-Methylmalonyl-CoA (R01859, EC 6.4.1.3). Catalysed by propionyl-CoA carboxylase alpha subunit: RRR_04925; propionyl-CoA carboxylase beta subunit: RRR_04930.
* Acetoacetyl-CoA <=> (R)-3-Hydroxybutanoyl-CoA. (R)-3-Hydroxybutanoyl-CoA + NADP+ <=> Acetoacetyl-CoA + NADPH + H+ (R01977, EC 1.1.1.36). Catalysed by acetoacetyl-CoA reductase: RRR_00345.
* Oxaloacetate + Acetyl-CoA <=> Citrate. Citrate + CoA <=> Acetyl-CoA + H2O + Oxaloacetate (R00351, EC 2.3.3.1). Catalysed by citrate synthase: gltA (RRR_06710).
* Isocitrate <=> Oxalosuccinate. Isocitrate + NADP+ <=> Oxalosuccinate + NADPH + H+ (R01899, EC 1.1.1.42). Catalysed by isocitrate dehydrogenase: RRR_01940.
* Oxalosuccinate <=> 2-Oxoglutarate. Oxalosuccinate <=> 2-Oxoglutarate + CO2 (R00268, EC 1.1.1.42). Catalysed by isocitrate dehydrogenase: RRR_01940.
* D-Ribose 5-phosphate <=> D-Ribulose 5-phosphate (R01056, EC 5.3.1.6). Catalysed by ribose 5-phosphate isomerase B: RRR_02185.
* 5-Oxopentanoate <=> Glutarate. 5-Oxopentanoate + NAD+ + H2O <=> Glutarate + NADH + H+ (R02401, EC 1.2.1.20). Catalysed by succinate-semialdehyde dehydrogenase / glutarate-semialdehyde dehydrogenase: RRR_03335.
* Glycine <=> L-Serine. 5,10-Methylenetetrahydrofolate + Glycine + H2O <=> Tetrahydrofolate + L-Serine (R00945, EC 2.1.2.1). Catalysed by glycine hydroxymethyltransferase: RRR_05895.
* 10-Formyltetrahydrofolate <=> 5,10-Methenyltetrahydrofolate. 5,10-Methenyltetrahydrofolate + H2O <=> 10-Formyltetrahydrofolate + H+ (R01655, EC 3.5.4.9). Catalysed by methylenetetrahydrofolate dehydrogenase (NADP+) / methenyltetrahydrofolate cyclohydrolase: RRR_03415.
* 5,10-Methenyltetrahydrofolate <=> 5,10-Methylenetetrahydrofolate. 5,10-Methylenetetrahydrofolate + NADP+ <=> 5,10-Methenyltetrahydrofolate + NADPH (R01220, EC 1.5.1.5). Catalysed by methylenetetrahydrofolate dehydrogenase (NADP+) / methenyltetrahydrofolate cyclohydrolase: RRR_03415.
* (2R)-3-Sulfolactate <=> 3-Sulfopyruvate. (2R)-3-Sulfolactate + NAD+ <=> 3-Sulfopyruvate + NADH + H+ (R07136, EC 1.1.1.37). Catalysed by malate dehydrogenase: RRR_02800.
* L-Aspartate <=> 4-Phospho-L-aspartate. ATP + L-Aspartate <=> ADP + 4-Phospho-L-aspartate (R00480, EC 2.7.2.4). Catalysed by aspartate kinase: RRR_05980.
* 4-Phospho-L-aspartate <=> L-Aspartate 4-semialdehyde. L-Aspartate 4-semialdehyde + Orthophosphate + NADP+ <=> 4-Phospho-L-aspartate + NADPH + H+ (R02291, EC 1.2.1.11). Catalysed by aspartate-semialdehyde dehydrogenase: RRR_02325.
* (Z)-But-2-ene-1,2,3-tricarboxylate <=> (2S,3R)-3-Hydroxybutane-1,2,3-tricarboxylate. (2S,3R)-3-Hydroxybutane-1,2,3-tricarboxylate <=> (Z)-But-2-ene-1,2,3-tricarboxylate + H2O (R04425, EC 4.2.1.99). Catalysed by aconitate hydratase A / 2-methylisocitrate dehydratase: RRR_06295.
* Pyruvate <=> Acetyl-CoA. Pyruvate + CoA + NAD+ <=> Acetyl-CoA + CO2 + NADH + H+ (R00209, EC 1.2.1.104). Catalysed by pyruvate dehydrogenase E1 component subunit alpha: RRR_01905; pyruvate dehydrogenase E1 component subunit beta: RRR_01910; dihydrolipoyl dehydrogenase: RRR_04080, RRR_06325; pyruvate dehydrogenase E2 component (dihydrolipoyllysine-residue acetyltransferase): RRR_03690.
* Succinate semialdehyde <=> Succinate. Succinate semialdehyde + NAD+ + H2O <=> Succinate + NADH + H+ (R00713, EC 1.2.1.16). Catalysed by succinate-semialdehyde dehydrogenase / glutarate-semialdehyde dehydrogenase: RRR_03335.
* Succinate semialdehyde <=> Succinate. Succinate semialdehyde + NADP+ + H2O <=> Succinate + NADPH + H+ (R00714, EC 1.2.1.16, 1.2.1.79). Catalysed by succinate-semialdehyde dehydrogenase / glutarate-semialdehyde dehydrogenase: RRR_03335.
* L-Glutamate <=> 2-Oxoglutarate. L-Glutamate + NAD+ + H2O <=> 2-Oxoglutarate + Ammonia + NADH + H+ (R00243, EC 1.4.1.2). Catalysed by glutamate dehydrogenase: RRR_06030.
* 2-Oxoglutarate <=> Succinyl-CoA. 2-Oxoglutarate + CoA + NAD+ <=> Succinyl-CoA + CO2 + NADH + H+ (R08549, EC 1.2.1.105). Catalysed by 2-oxoglutarate dehydrogenase E1 component: RRR_01270; dihydrolipoyl dehydrogenase: RRR_04080, RRR_06325; 2-oxoglutarate dehydrogenase E2 component (dihydrolipoamide succinyltransferase): RRR_01260.
* L-Glutamate <=> L-Glutamyl-tRNA(Glu). tRNA(Glu) + L-Glutamate + ATP <=> L-Glutamyl-tRNA(Glu) + Diphosphate + AMP (R05578, EC 6.1.1.17). Catalysed by glutamyl-tRNA synthetase: RRR_02410, RRR_04955.
* 5-Aminolevulinate <=> Porphobilinogen. 2 5-Aminolevulinate <=> Porphobilinogen + 2 H2O (R00036, EC 4.2.1.24). Catalysed by porphobilinogen synthase: RRR_04215.
* Porphobilinogen <=> Hydroxymethylbilane. 4 Porphobilinogen + H2O <=> Hydroxymethylbilane + 4 Ammonia (R00084, EC 2.5.1.61). Catalysed by hydroxymethylbilane synthase: RRR_04035.
* L-Serine <=> 5,10-Methylenetetrahydromethanopterin. L-Serine + 5,6,7,8-Tetrahydromethanopterin <=> 5,10-Methylenetetrahydromethanopterin + Glycine + H2O (R09099, EC 2.1.2.1). Catalysed by glycine hydroxymethyltransferase: RRR_05895.
* 4-Hydroxybenzoate <=> Phenol. 4-Hydroxybenzoate <=> Phenol + CO2 (R01238, EC 4.1.1.61). Catalysed by flavin prenyltransferase: RRR_04230.
* L-Aspartate 4-semialdehyde <=> (2S,4S)-4-Hydroxy-2,3,4,5-tetrahydrodipicolinate. L-Aspartate 4-semialdehyde + Pyruvate <=> (2S,4S)-4-Hydroxy-2,3,4,5-tetrahydrodipicolinate + H2O (R10147, EC 4.3.3.7). Catalysed by 4-hydroxy-tetrahydrodipicolinate synthase: RRR_03195.
* Ammonia <=> L-Glutamine. ATP + L-Glutamate + Ammonia <=> ADP + Orthophosphate + L-Glutamine (R00253, EC 6.3.1.2). Catalysed by glutamine synthetase: RRR_03565.
* 3'-Phosphoadenylyl sulfate <=> Adenylyl sulfate. 3'-Phosphoadenylyl sulfate + H2O <=> Adenylyl sulfate + Orthophosphate (R00508, EC 3.1.3.7). Catalysed by 3'(2'), 5'-bisphosphate nucleotidase: RRR_02175.
* UDP-glucose <=> UDP-glucuronate. UDP-glucose + H2O + 2 NAD+ <=> UDP-glucuronate + 2 NADH + 2 H+ (R00286, EC 1.1.1.22). Catalysed by UDPglucose 6-dehydrogenase: RRR_06185.
* N-Succinyl-LL-2,6-diaminoheptanedioate <=> LL-2,6-Diaminoheptanedioate. N-Succinyl-LL-2,6-diaminoheptanedioate + H2O <=> Succinate + LL-2,6-Diaminoheptanedioate (R02734, EC 3.5.1.18). Catalysed by succinyl-diaminopimelate desuccinylase: RRR_06925.
* LL-2,6-Diaminoheptanedioate <=> meso-2,6-Diaminoheptanedioate (R02735, EC 5.1.1.7). Catalysed by diaminopimelate epimerase: RRR_03110.
* D-Allose 6-phosphate <=> D-Allulose 6-phosphate (R09030, EC 5.3.1.6). Catalysed by ribose 5-phosphate isomerase B: RRR_02185.
* 2,3,4,5-Tetrahydrodipicolinate <=> (2S,4S)-4-Hydroxy-2,3,4,5-tetrahydrodipicolinate. 2,3,4,5-Tetrahydrodipicolinate + NAD+ + H2O <=> (2S,4S)-4-Hydroxy-2,3,4,5-tetrahydrodipicolinate + NADH + H+ (R04198, EC 1.17.1.8). Catalysed by 4-hydroxy-tetrahydrodipicolinate reductase: RRR_01055.
* 2,3,4,5-Tetrahydrodipicolinate <=> (2S,4S)-4-Hydroxy-2,3,4,5-tetrahydrodipicolinate. 2,3,4,5-Tetrahydrodipicolinate + NADP+ + H2O <=> (2S,4S)-4-Hydroxy-2,3,4,5-tetrahydrodipicolinate + NADPH + H+ (R04199, EC 1.17.1.8). Catalysed by 4-hydroxy-tetrahydrodipicolinate reductase: RRR_01055.
* 2,3,4,5-Tetrahydrodipicolinate <=> N-Succinyl-2-L-amino-6-oxoheptanedioate. Succinyl-CoA + 2,3,4,5-Tetrahydrodipicolinate + H2O <=> CoA + N-Succinyl-2-L-amino-6-oxoheptanedioate (R04365, EC 2.3.1.117). Catalysed by 2,3,4,5-tetrahydropyridine-2,6-dicarboxylate N-succinyltransferase: dapD (RRR_01355).

Other genes on the map
* RRR_01435: 2Fe-2S ferredoxin [K04755]

Modules complete in this genome
* CAM (Crassulacean acid metabolism), light (M00169)

Related pathways
* Glycolysis / Gluconeogenesis; Citrate cycle (TCA cycle); Fructose and mannose metabolism; Purine metabolism; Glycine, serine and threonine metabolism; Lysine biosynthesis; Lysine degradation; Tyrosine metabolism; Inositol phosphate metabolism; Pyruvate metabolism; Glyoxylate and dicarboxylate metabolism; Methane metabolism; Carbon fixation by Calvin cycle; Other carbon fixation pathways; Nicotinate and nicotinamide metabolism; Nitrogen metabolism
